AGORA2 Blautia nov ERR1022424: Glutamate metabolism
Organism: Blautia nov ERR1022424
5 reactions and 10 genes.

1. glutamate racemase, EC 5.1.1.3
   D-Glutamate ⇌ L-glutamate  (cytosol)
   Genes: ERR1022424.contigs.RAST.CDS.2392
   MetaNetX MNXR31606

2. Glutamine Synthetase, EC 6.3.1.2
   ATP + L-glutamate + Ammonium → ADP + L-glutamine + H+ + phosphate  (cytosol)
   Genes: (ERR1022424.contigs.RAST.CDS.3780 or ERR1022424.contigs.RAST.CDS.1419) or ERR1022424.contigs.RAST.CDS.488
   Rhea 16172; KEGG R00253; MetaNetX MNXR100024

3. glutaminase, EC 1.4.1.13, 1.4.7.1, 3.5.1.2, 3.5.1.38, 4.3.3.6, 6.3.4.2, 6.3.5.2, 6.3.5.4, 6.3.5.5
   L-glutamine + H2O → L-glutamate + Ammonium  (cytosol)
   Genes: ERR1022424.contigs.RAST.CDS.3185
   Rhea 15892; KEGG R00256; MetaNetX MNXR100030

4. glutamate dehydrogenase (NADP), EC 1.4.1.4
   L-glutamate + H2O + NADP+ ⇌ 2-Oxoglutarate + H+ + NADPH + Ammonium  (cytosol)
   Genes: ERR1022424.contigs.RAST.CDS.159
   MetaNetX MNXR82980

5. L-Glutamate:NADP+ oxidoreductase (transaminating), EC 1.4.1.13
   2 L-glutamate + NADP+ ⇌ 2-Oxoglutarate + L-glutamine + H+ + NADPH  (cytosol)
   Genes: (ERR1022424.contigs.RAST.CDS.3446 or ERR1022424.contigs.RAST.CDS.490) and (ERR1022424.contigs.RAST.CDS.3663 or ERR1022424.contigs.RAST.CDS.489)
   MetaNetX MNXR31609